One subsystem of modelKMX_Hemoglobin (edkerk/pcSecYeastSpecies), a genome-scale metabolic model of an organism or community that the file does not name: 21465 reactions and 269 genes (part 30 of 97).
The model file names no subsystems; reactions are grouped by the subsystem or pathway that their identifiers have in BiGG, VMH, KEGG or MetaCyc, so a group may be only a fragment of its pathway.

4488. KLMA 70382 cycle accumulation sec acc kar2p complex
   160 H2O[endoplasmic reticulum] + 160 ATP [endoplasmic reticulum] + KLMA_70382_misf2 [endoplasmic reticulum] => 160 H+[endoplasmic reticulum] + 160 phosphate [endoplasmic reticulum] + 160 ADP [endoplasmic reticulum] + KLMA_70382_misfolding_acc [endoplasmic reticulum]

4489. KLMA_70382_COPII_TransM_ERGL1B_sec_Sec12p_Sar1p_Sec23p_Sec24p_Bet1p_Bos1p_complex Pre budding complex forming for soluble proteins
   H2O[endoplasmic reticulum] + GTP [endoplasmic reticulum] + KLMA_70382 [endoplasmic reticulum] => H+[endoplasmic reticulum] + GDP [endoplasmic reticulum] + phosphate [endoplasmic reticulum] + KLMA_70382_COP_coated [endoplasmic reticulum]

4490. KLMA_70382_COPII_common_ERGLA_Sec12p_Sar1p_Sec23p_Sec24p_Erv29p COPII formation
   KLMA_70382_COP_coated [endoplasmic reticulum] => KLMA 70382 COP coated [cytoplasm]

4491. KLMA_70382_COPII_common_ERGLA_Ypt1p_Uso1p_bug1p_Bet3p_Bet5p_Trs20p_Trs23p_Trs31p_Trs33p COPII fusion
   H2O [cytoplasm] + GTP [cytoplasm] + KLMA 70382 COP coated [cytoplasm] => H+ [cytoplasm] + phosphate [cytoplasm] + GDP [cytoplasm] + KLMA_70382[Golgi] [Golgi]

4492. KLMA 70383 ERAD misfold sec Kar2p complex
   16 H2O[endoplasmic reticulum] + 16 ATP [endoplasmic reticulum] + KLMA_70383 [endoplasmic reticulum] => 16 H+[endoplasmic reticulum] + 16 phosphate [endoplasmic reticulum] + 16 ADP [endoplasmic reticulum] + KLMA_70383_misf [endoplasmic reticulum]

4493. KLMA 70383 cycle accumulation sec acc kar2p complex
   160 H2O[endoplasmic reticulum] + 160 ATP [endoplasmic reticulum] + KLMA_70383_misf2 [endoplasmic reticulum] => 160 H+[endoplasmic reticulum] + 160 phosphate [endoplasmic reticulum] + 160 ADP [endoplasmic reticulum] + KLMA_70383_misfolding_acc [endoplasmic reticulum]

4494. KLMA_70383_COPII_TransM_ERGL1B_sec_Sec12p_Sar1p_Sec23p_Sec24p_Bet1p_Bos1p_complex Pre budding complex forming for soluble proteins
   H2O[endoplasmic reticulum] + GTP [endoplasmic reticulum] + KLMA_70383 [endoplasmic reticulum] => H+[endoplasmic reticulum] + GDP [endoplasmic reticulum] + phosphate [endoplasmic reticulum] + KLMA_70383_COP_coated [endoplasmic reticulum]

4495. KLMA_70383_COPII_common_ERGLA_Sec12p_Sar1p_Sec23p_Sec24p_Erv29p COPII formation
   KLMA_70383_COP_coated [endoplasmic reticulum] => KLMA 70383 COP coated [cytoplasm]

4496. KLMA_70383_COPII_common_ERGLA_Ypt1p_Uso1p_bug1p_Bet3p_Bet5p_Trs20p_Trs23p_Trs31p_Trs33p COPII fusion
   H2O [cytoplasm] + GTP [cytoplasm] + KLMA 70383 COP coated [cytoplasm] => H+ [cytoplasm] + phosphate [cytoplasm] + GDP [cytoplasm] + KLMA_70383[Golgi] [Golgi]

4497. KLMA 70384 ERAD misfold sec Kar2p complex
   14 H2O[endoplasmic reticulum] + 14 ATP [endoplasmic reticulum] + KLMA_70384 [endoplasmic reticulum] => 14 H+[endoplasmic reticulum] + 14 phosphate [endoplasmic reticulum] + 14 ADP [endoplasmic reticulum] + KLMA_70384_misf [endoplasmic reticulum]

4498. KLMA 70384 cycle accumulation sec acc kar2p complex
   140 H2O[endoplasmic reticulum] + 140 ATP [endoplasmic reticulum] + KLMA_70384_misf2 [endoplasmic reticulum] => 140 H+[endoplasmic reticulum] + 140 phosphate [endoplasmic reticulum] + 140 ADP [endoplasmic reticulum] + KLMA_70384_misfolding_acc [endoplasmic reticulum]

4499. KLMA_70384_COPII_TransM_ERGL1B_sec_Sec12p_Sar1p_Sec23p_Sec24p_Bet1p_Bos1p_complex Pre budding complex forming for soluble proteins
   H2O[endoplasmic reticulum] + GTP [endoplasmic reticulum] + KLMA_70384 [endoplasmic reticulum] => H+[endoplasmic reticulum] + GDP [endoplasmic reticulum] + phosphate [endoplasmic reticulum] + KLMA_70384_COP_coated [endoplasmic reticulum]

4500. KLMA_70384_COPII_common_ERGLA_Sec12p_Sar1p_Sec23p_Sec24p_Erv29p COPII formation
   KLMA_70384_COP_coated [endoplasmic reticulum] => KLMA 70384 COP coated [cytoplasm]

4501. KLMA_70384_COPII_common_ERGLA_Ypt1p_Uso1p_bug1p_Bet3p_Bet5p_Trs20p_Trs23p_Trs31p_Trs33p COPII fusion
   H2O [cytoplasm] + GTP [cytoplasm] + KLMA 70384 COP coated [cytoplasm] => H+ [cytoplasm] + phosphate [cytoplasm] + GDP [cytoplasm] + KLMA_70384[Golgi] [Golgi]

4502. KLMA_70427_ERNG_FLI_NG_Cwh41p_complex ER Glycan trimming I
   3 H2O[endoplasmic reticulum] + KLMA_70427_G3M9 [endoplasmic reticulum] => 3 D-glucose[endoplasmic reticulum] + KLMA_70427_G2M9 [endoplasmic reticulum]

4503. KLMA_70427_ERNG_FLII_NG_Rot2p_complex ER Glycan trimming II
   3 H2O[endoplasmic reticulum] + KLMA_70427_G2M9 [endoplasmic reticulum] => 3 D-glucose[endoplasmic reticulum] + KLMA_70427_G1M9 [endoplasmic reticulum]

4504. KLMA_70427_ERNG_FLIII_NG_Rot2p_complex ER Glycan trimming III
   3 H2O[endoplasmic reticulum] + KLMA_70427_G1M9 [endoplasmic reticulum] => 3 D-glucose[endoplasmic reticulum] + KLMA_70427_M9 [endoplasmic reticulum]

4505. KLMA_70427_ERNG_FLIV_NG_Mns1p_complex ER demanosylation I
   3 H2O[endoplasmic reticulum] + KLMA_70427_M9 [endoplasmic reticulum] => 3 D-mannose [endoplasmic reticulum] + KLMA_70427_M8 [endoplasmic reticulum]

4506. KLMA_70427_M8_COPII_TransM_ERGL1B_sec_Sec12p_Sar1p_Sec23p_Sec24p_Bet1p_Bos1p_complex Pre budding complex forming for soluble proteins
   H2O[endoplasmic reticulum] + GTP [endoplasmic reticulum] + KLMA_70427_M8 [endoplasmic reticulum] => H+[endoplasmic reticulum] + GDP [endoplasmic reticulum] + phosphate [endoplasmic reticulum] + KLMA_70427_M8_COP_coated [endoplasmic reticulum]

4507. KLMA_70427_M8_COPII_common_ERGLA_Sec12p_Sar1p_Sec23p_Sec24p_Erv29p COPII formation
   KLMA_70427_M8_COP_coated [endoplasmic reticulum] => KLMA 70427 M8 COP coated [cytoplasm]

4508. KLMA_70427_M8_COPII_common_ERGLA_Ypt1p_Uso1p_bug1p_Bet3p_Bet5p_Trs20p_Trs23p_Trs31p_Trs33p COPII fusion
   H2O [cytoplasm] + GTP [cytoplasm] + KLMA 70427 M8 COP coated [cytoplasm] => H+ [cytoplasm] + phosphate [cytoplasm] + GDP [cytoplasm] + KLMA 70427 M8[Golgi] [Golgi]

4509. KLMA 70427 M9 ERAD misfold sec Kar2p complex
   10 H2O[endoplasmic reticulum] + 10 ATP [endoplasmic reticulum] + KLMA_70427_M9 [endoplasmic reticulum] => 10 H+[endoplasmic reticulum] + 10 phosphate [endoplasmic reticulum] + 10 ADP [endoplasmic reticulum] + KLMA_70427_M9_misf [endoplasmic reticulum]

4510. KLMA_60037_GPI_the luminal part of the protein is attached to a GPI anchor via a phosphoethanolaminethe luminal part of the protein is attached to a GPI anchor via a phosphoethanolamine_GPIR_complex
   6-O-2-O-((2-aminoethyl)phosphoryl)-alpha-D-mannosyl-(1-2)-{alpha-D-mannosyl-2-O-((2-aminoethyl)phosphoryl)-(1-2)-alpha-D-mannosyl-(1-6)-2-O-((2-aminoethyl)phosphoryl)-alpha-D-mannosyl-(1-4)-alpha-D-glucosaminyl}-O-acyl-1-phosphatidyl-1D-myo-inositol [endoplasmic reticulum] + KLMA_60037 [endoplasmic reticulum] => H2O[endoplasmic reticulum] + KLMA_60037_GPI_G1 [endoplasmic reticulum]

4511. KLMA_60037_GPI_removes the acyl chain from the inositol_Bst1p
   KLMA_60037_GPI_G1 [endoplasmic reticulum] => palmitate [endoplasmic reticulum membrane] + KLMA_60037_GPI_G2 [endoplasmic reticulum]

4512. KLMA_70427_M9_ER demanosylation_s_ERAD3A_sec_Mns1p_complex
   3 H2O[endoplasmic reticulum] + KLMA_70427_M9_misf_G1 [endoplasmic reticulum] => 3 D-mannose [endoplasmic reticulum] + KLMA_70427_M9_misf_G2 [endoplasmic reticulum]

4513. KLMA_70427_M9_ERNG_FL_NG_Htm1p_Pdi1P complex ER demanosylation
   3 H2O[endoplasmic reticulum] + KLMA_70427_M9_misf_G2 [endoplasmic reticulum] => 3 D-mannose [endoplasmic reticulum] + KLMA_70427_M9_misf_G3 [endoplasmic reticulum]

4514. KLMA 70427 M9 cycle accumulation sec acc kar2p complex
   100 H2O[endoplasmic reticulum] + 100 ATP [endoplasmic reticulum] + KLMA_70427_M9_misf2 [endoplasmic reticulum] => 100 H+[endoplasmic reticulum] + 100 phosphate [endoplasmic reticulum] + 100 ADP [endoplasmic reticulum] + KLMA_70427_M9_misfolding_acc [endoplasmic reticulum]

4515. KLMA 70436 ERAD misfold sec Kar2p complex
   18 H2O[endoplasmic reticulum] + 18 ATP [endoplasmic reticulum] + KLMA_70436 [endoplasmic reticulum] => 18 H+[endoplasmic reticulum] + 18 phosphate [endoplasmic reticulum] + 18 ADP [endoplasmic reticulum] + KLMA_70436_misf [endoplasmic reticulum]

4516. KLMA 70436 cycle accumulation sec acc kar2p complex
   180 H2O[endoplasmic reticulum] + 180 ATP [endoplasmic reticulum] + KLMA_70436_misf2 [endoplasmic reticulum] => 180 H+[endoplasmic reticulum] + 180 phosphate [endoplasmic reticulum] + 180 ADP [endoplasmic reticulum] + KLMA_70436_misfolding_acc [endoplasmic reticulum]

4517. KLMA_70436_COPII_TransM_ERGL1B_sec_Sec12p_Sar1p_Sec23p_Sec24p_Bet1p_Bos1p_complex Pre budding complex forming for soluble proteins
   H2O[endoplasmic reticulum] + GTP [endoplasmic reticulum] + KLMA_70436 [endoplasmic reticulum] => H+[endoplasmic reticulum] + GDP [endoplasmic reticulum] + phosphate [endoplasmic reticulum] + KLMA_70436_COP_coated [endoplasmic reticulum]

4518. KLMA_70436_COPII_common_ERGLA_Sec12p_Sar1p_Sec23p_Sec24p_Erv29p COPII formation
   KLMA_70436_COP_coated [endoplasmic reticulum] => KLMA 70436 COP coated [cytoplasm]

4519. KLMA_70436_COPII_common_ERGLA_Ypt1p_Uso1p_bug1p_Bet3p_Bet5p_Trs20p_Trs23p_Trs31p_Trs33p COPII fusion
   H2O [cytoplasm] + GTP [cytoplasm] + KLMA 70436 COP coated [cytoplasm] => H+ [cytoplasm] + phosphate [cytoplasm] + GDP [cytoplasm] + KLMA_70436[Golgi] [Golgi]

4520. KLMA 70455 ERAD misfold sec Kar2p complex
   7 H2O[endoplasmic reticulum] + 7 ATP [endoplasmic reticulum] + KLMA_70455 [endoplasmic reticulum] => 7 H+[endoplasmic reticulum] + 7 phosphate [endoplasmic reticulum] + 7 ADP [endoplasmic reticulum] + KLMA_70455_misf [endoplasmic reticulum]

4521. KLMA 70455 cycle accumulation sec acc kar2p complex
   70 H2O[endoplasmic reticulum] + 70 ATP [endoplasmic reticulum] + KLMA_70455_misf2 [endoplasmic reticulum] => 70 H+[endoplasmic reticulum] + 70 phosphate [endoplasmic reticulum] + 70 ADP [endoplasmic reticulum] + KLMA_70455_misfolding_acc [endoplasmic reticulum]

4522. KLMA_70455_COPII_TransM_ERGL1B_sec_Sec12p_Sar1p_Sec23p_Sec24p_Bet1p_Bos1p_complex Pre budding complex forming for soluble proteins
   H2O[endoplasmic reticulum] + GTP [endoplasmic reticulum] + KLMA_70455 [endoplasmic reticulum] => H+[endoplasmic reticulum] + GDP [endoplasmic reticulum] + phosphate [endoplasmic reticulum] + KLMA_70455_COP_coated [endoplasmic reticulum]

4523. KLMA_70455_COPII_common_ERGLA_Sec12p_Sar1p_Sec23p_Sec24p_Erv29p COPII formation
   KLMA_70455_COP_coated [endoplasmic reticulum] => KLMA 70455 COP coated [cytoplasm]

4524. KLMA_70455_COPII_common_ERGLA_Ypt1p_Uso1p_bug1p_Bet3p_Bet5p_Trs20p_Trs23p_Trs31p_Trs33p COPII fusion
   H2O [cytoplasm] + GTP [cytoplasm] + KLMA 70455 COP coated [cytoplasm] => H+ [cytoplasm] + phosphate [cytoplasm] + GDP [cytoplasm] + KLMA_70455[Golgi] [Golgi]

4525. KLMA_70456_ERNG_FLI_NG_Cwh41p_complex ER Glycan trimming I
   5 H2O[endoplasmic reticulum] + KLMA_70456_G3M9 [endoplasmic reticulum] => 5 D-glucose[endoplasmic reticulum] + KLMA_70456_G2M9 [endoplasmic reticulum]

4526. KLMA_70456_ERNG_FLII_NG_Rot2p_complex ER Glycan trimming II
   5 H2O[endoplasmic reticulum] + KLMA_70456_G2M9 [endoplasmic reticulum] => 5 D-glucose[endoplasmic reticulum] + KLMA_70456_G1M9 [endoplasmic reticulum]

4527. KLMA_70456_ERNG_FLIII_NG_Rot2p_complex ER Glycan trimming III
   5 H2O[endoplasmic reticulum] + KLMA_70456_G1M9 [endoplasmic reticulum] => 5 D-glucose[endoplasmic reticulum] + KLMA_70456_M9 [endoplasmic reticulum]

4528. KLMA_70456_ERNG_FLIV_NG_Mns1p_complex ER demanosylation I
   5 H2O[endoplasmic reticulum] + KLMA_70456_M9 [endoplasmic reticulum] => 5 D-mannose [endoplasmic reticulum] + KLMA_70456_M8 [endoplasmic reticulum]

4529. KLMA_70456_M8_COPII_TransM_ERGL1B_sec_Sec12p_Sar1p_Sec23p_Sec24p_Bet1p_Bos1p_complex Pre budding complex forming for soluble proteins
   H2O[endoplasmic reticulum] + GTP [endoplasmic reticulum] + KLMA_70456_M8 [endoplasmic reticulum] => H+[endoplasmic reticulum] + GDP [endoplasmic reticulum] + phosphate [endoplasmic reticulum] + KLMA_70456_M8_COP_coated [endoplasmic reticulum]

4530. KLMA_70456_M8_COPII_common_ERGLA_Sec12p_Sar1p_Sec23p_Sec24p_Erv29p COPII formation
   KLMA_70456_M8_COP_coated [endoplasmic reticulum] => KLMA 70456 M8 COP coated [cytoplasm]

4531. KLMA_70456_M8_COPII_common_ERGLA_Ypt1p_Uso1p_bug1p_Bet3p_Bet5p_Trs20p_Trs23p_Trs31p_Trs33p COPII fusion
   H2O [cytoplasm] + GTP [cytoplasm] + KLMA 70456 M8 COP coated [cytoplasm] => H+ [cytoplasm] + phosphate [cytoplasm] + GDP [cytoplasm] + KLMA 70456 M8[Golgi] [Golgi]

4532. KLMA 70456 M9 ERAD misfold sec Kar2p complex
   18 H2O[endoplasmic reticulum] + 18 ATP [endoplasmic reticulum] + KLMA_70456_M9 [endoplasmic reticulum] => 18 H+[endoplasmic reticulum] + 18 phosphate [endoplasmic reticulum] + 18 ADP [endoplasmic reticulum] + KLMA_70456_M9_misf [endoplasmic reticulum]

4533. KLMA_70456_M9_ER demanosylation_s_ERAD3A_sec_Mns1p_complex
   5 H2O[endoplasmic reticulum] + KLMA_70456_M9_misf_G1 [endoplasmic reticulum] => 5 D-mannose [endoplasmic reticulum] + KLMA_70456_M9_misf_G2 [endoplasmic reticulum]

4534. KLMA_70456_M9_ERNG_FL_NG_Htm1p_Pdi1P complex ER demanosylation
   5 H2O[endoplasmic reticulum] + KLMA_70456_M9_misf_G2 [endoplasmic reticulum] => 5 D-mannose [endoplasmic reticulum] + KLMA_70456_M9_misf_G3 [endoplasmic reticulum]

4535. KLMA 70456 M9 cycle accumulation sec acc kar2p complex
   180 H2O[endoplasmic reticulum] + 180 ATP [endoplasmic reticulum] + KLMA_70456_M9_misf2 [endoplasmic reticulum] => 180 H+[endoplasmic reticulum] + 180 phosphate [endoplasmic reticulum] + 180 ADP [endoplasmic reticulum] + KLMA_70456_M9_misfolding_acc [endoplasmic reticulum]

4536. KLMA 70459 ERAD misfold sec Kar2p complex
   12 H2O[endoplasmic reticulum] + 12 ATP [endoplasmic reticulum] + KLMA_70459 [endoplasmic reticulum] => 12 H+[endoplasmic reticulum] + 12 phosphate [endoplasmic reticulum] + 12 ADP [endoplasmic reticulum] + KLMA_70459_misf [endoplasmic reticulum]

4537. KLMA 70459 cycle accumulation sec acc kar2p complex
   120 H2O[endoplasmic reticulum] + 120 ATP [endoplasmic reticulum] + KLMA_70459_misf2 [endoplasmic reticulum] => 120 H+[endoplasmic reticulum] + 120 phosphate [endoplasmic reticulum] + 120 ADP [endoplasmic reticulum] + KLMA_70459_misfolding_acc [endoplasmic reticulum]

4538. KLMA_70459_COPII_TransM_ERGL1B_sec_Sec12p_Sar1p_Sec23p_Sec24p_Bet1p_Bos1p_complex Pre budding complex forming for soluble proteins
   H2O[endoplasmic reticulum] + GTP [endoplasmic reticulum] + KLMA_70459 [endoplasmic reticulum] => H+[endoplasmic reticulum] + GDP [endoplasmic reticulum] + phosphate [endoplasmic reticulum] + KLMA_70459_COP_coated [endoplasmic reticulum]

4539. KLMA_70459_COPII_common_ERGLA_Sec12p_Sar1p_Sec23p_Sec24p_Erv29p COPII formation
   KLMA_70459_COP_coated [endoplasmic reticulum] => KLMA 70459 COP coated [cytoplasm]

4540. KLMA_70459_COPII_common_ERGLA_Ypt1p_Uso1p_bug1p_Bet3p_Bet5p_Trs20p_Trs23p_Trs31p_Trs33p COPII fusion
   H2O [cytoplasm] + GTP [cytoplasm] + KLMA 70459 COP coated [cytoplasm] => H+ [cytoplasm] + phosphate [cytoplasm] + GDP [cytoplasm] + KLMA_70459[Golgi] [Golgi]

4541. KLMA 70462 ERAD misfold sec Kar2p complex
   13 H2O[endoplasmic reticulum] + 13 ATP [endoplasmic reticulum] + KLMA_70462 [endoplasmic reticulum] => 13 H+[endoplasmic reticulum] + 13 phosphate [endoplasmic reticulum] + 13 ADP [endoplasmic reticulum] + KLMA_70462_misf [endoplasmic reticulum]

4542. KLMA 70462 cycle accumulation sec acc kar2p complex
   130 H2O[endoplasmic reticulum] + 130 ATP [endoplasmic reticulum] + KLMA_70462_misf2 [endoplasmic reticulum] => 130 H+[endoplasmic reticulum] + 130 phosphate [endoplasmic reticulum] + 130 ADP [endoplasmic reticulum] + KLMA_70462_misfolding_acc [endoplasmic reticulum]

4543. KLMA_70462_COPII_TransM_ERGL1B_sec_Sec12p_Sar1p_Sec23p_Sec24p_Bet1p_Bos1p_complex Pre budding complex forming for soluble proteins
   H2O[endoplasmic reticulum] + GTP [endoplasmic reticulum] + KLMA_70462 [endoplasmic reticulum] => H+[endoplasmic reticulum] + GDP [endoplasmic reticulum] + phosphate [endoplasmic reticulum] + KLMA_70462_COP_coated [endoplasmic reticulum]

4544. KLMA_70462_COPII_common_ERGLA_Sec12p_Sar1p_Sec23p_Sec24p_Erv29p COPII formation
   KLMA_70462_COP_coated [endoplasmic reticulum] => KLMA 70462 COP coated [cytoplasm]

4545. KLMA_70462_COPII_common_ERGLA_Ypt1p_Uso1p_bug1p_Bet3p_Bet5p_Trs20p_Trs23p_Trs31p_Trs33p COPII fusion
   H2O [cytoplasm] + GTP [cytoplasm] + KLMA 70462 COP coated [cytoplasm] => H+ [cytoplasm] + phosphate [cytoplasm] + GDP [cytoplasm] + KLMA_70462[Golgi] [Golgi]

4546. KLMA_80005_ERNG_FLI_NG_Cwh41p_complex ER Glycan trimming I
   H2O[endoplasmic reticulum] + KLMA_80005_G3M9 [endoplasmic reticulum] => D-glucose[endoplasmic reticulum] + KLMA_80005_G2M9 [endoplasmic reticulum]

4547. KLMA_80005_ERNG_FLII_NG_Rot2p_complex ER Glycan trimming II
   H2O[endoplasmic reticulum] + KLMA_80005_G2M9 [endoplasmic reticulum] => D-glucose[endoplasmic reticulum] + KLMA_80005_G1M9 [endoplasmic reticulum]

4548. KLMA_80005_ERNG_FLIII_NG_Rot2p_complex ER Glycan trimming III
   H2O[endoplasmic reticulum] + KLMA_80005_G1M9 [endoplasmic reticulum] => D-glucose[endoplasmic reticulum] + KLMA_80005_M9 [endoplasmic reticulum]

4549. KLMA_80005_ERNG_FLIV_NG_Mns1p_complex ER demanosylation I
   H2O[endoplasmic reticulum] + KLMA_80005_M9 [endoplasmic reticulum] => D-mannose [endoplasmic reticulum] + KLMA_80005_M8 [endoplasmic reticulum]

4550. KLMA_80005_M8_COPII_TransM_ERGL1B_sec_Sec12p_Sar1p_Sec23p_Sec24p_Bet1p_Bos1p_complex Pre budding complex forming for soluble proteins
   H2O[endoplasmic reticulum] + GTP [endoplasmic reticulum] + KLMA_80005_M8 [endoplasmic reticulum] => H+[endoplasmic reticulum] + GDP [endoplasmic reticulum] + phosphate [endoplasmic reticulum] + KLMA_80005_M8_COP_coated [endoplasmic reticulum]

4551. KLMA_80005_M8_COPII_common_ERGLA_Sec12p_Sar1p_Sec23p_Sec24p_Erv29p COPII formation
   KLMA_80005_M8_COP_coated [endoplasmic reticulum] => KLMA 80005 M8 COP coated [cytoplasm]

4552. KLMA_80005_M8_COPII_common_ERGLA_Ypt1p_Uso1p_bug1p_Bet3p_Bet5p_Trs20p_Trs23p_Trs31p_Trs33p COPII fusion
   H2O [cytoplasm] + GTP [cytoplasm] + KLMA 80005 M8 COP coated [cytoplasm] => H+ [cytoplasm] + phosphate [cytoplasm] + GDP [cytoplasm] + KLMA 80005 M8[Golgi] [Golgi]

4553. KLMA 80005 M9 ERAD misfold sec Kar2p complex
   11 H2O[endoplasmic reticulum] + 11 ATP [endoplasmic reticulum] + KLMA_80005_M9 [endoplasmic reticulum] => 11 H+[endoplasmic reticulum] + 11 phosphate [endoplasmic reticulum] + 11 ADP [endoplasmic reticulum] + KLMA_80005_M9_misf [endoplasmic reticulum]

4554. KLMA_80005_M9_ER demanosylation_s_ERAD3A_sec_Mns1p_complex
   H2O[endoplasmic reticulum] + KLMA_80005_M9_misf_G1 [endoplasmic reticulum] => D-mannose [endoplasmic reticulum] + KLMA_80005_M9_misf_G2 [endoplasmic reticulum]

4555. KLMA_80005_M9_ERNG_FL_NG_Htm1p_Pdi1P complex ER demanosylation
   H2O[endoplasmic reticulum] + KLMA_80005_M9_misf_G2 [endoplasmic reticulum] => D-mannose [endoplasmic reticulum] + KLMA_80005_M9_misf_G3 [endoplasmic reticulum]

4556. KLMA 80005 M9 cycle accumulation sec acc kar2p complex
   110 H2O[endoplasmic reticulum] + 110 ATP [endoplasmic reticulum] + KLMA_80005_M9_misf2 [endoplasmic reticulum] => 110 H+[endoplasmic reticulum] + 110 phosphate [endoplasmic reticulum] + 110 ADP [endoplasmic reticulum] + KLMA_80005_M9_misfolding_acc [endoplasmic reticulum]

4557. KLMA 80006 ERAD misfold sec Kar2p complex
   14 H2O[endoplasmic reticulum] + 14 ATP [endoplasmic reticulum] + KLMA_80006 [endoplasmic reticulum] => 14 H+[endoplasmic reticulum] + 14 phosphate [endoplasmic reticulum] + 14 ADP [endoplasmic reticulum] + KLMA_80006_misf [endoplasmic reticulum]

4558. KLMA 80006 cycle accumulation sec acc kar2p complex
   140 H2O[endoplasmic reticulum] + 140 ATP [endoplasmic reticulum] + KLMA_80006_misf2 [endoplasmic reticulum] => 140 H+[endoplasmic reticulum] + 140 phosphate [endoplasmic reticulum] + 140 ADP [endoplasmic reticulum] + KLMA_80006_misfolding_acc [endoplasmic reticulum]

4559. KLMA_80006_COPII_TransM_ERGL1B_sec_Sec12p_Sar1p_Sec23p_Sec24p_Bet1p_Bos1p_complex Pre budding complex forming for soluble proteins
   H2O[endoplasmic reticulum] + GTP [endoplasmic reticulum] + KLMA_80006 [endoplasmic reticulum] => H+[endoplasmic reticulum] + GDP [endoplasmic reticulum] + phosphate [endoplasmic reticulum] + KLMA_80006_COP_coated [endoplasmic reticulum]

4560. KLMA_80006_COPII_common_ERGLA_Sec12p_Sar1p_Sec23p_Sec24p_Erv29p COPII formation
   KLMA_80006_COP_coated [endoplasmic reticulum] => KLMA 80006 COP coated [cytoplasm]

4561. KLMA_80006_COPII_common_ERGLA_Ypt1p_Uso1p_bug1p_Bet3p_Bet5p_Trs20p_Trs23p_Trs31p_Trs33p COPII fusion
   H2O [cytoplasm] + GTP [cytoplasm] + KLMA 80006 COP coated [cytoplasm] => H+ [cytoplasm] + phosphate [cytoplasm] + GDP [cytoplasm] + KLMA_80006[Golgi] [Golgi]

4562. KLMA 80007 ERAD misfold sec Kar2p complex
   14 H2O[endoplasmic reticulum] + 14 ATP [endoplasmic reticulum] + KLMA_80007 [endoplasmic reticulum] => 14 H+[endoplasmic reticulum] + 14 phosphate [endoplasmic reticulum] + 14 ADP [endoplasmic reticulum] + KLMA_80007_misf [endoplasmic reticulum]

4563. KLMA 80007 cycle accumulation sec acc kar2p complex
   140 H2O[endoplasmic reticulum] + 140 ATP [endoplasmic reticulum] + KLMA_80007_misf2 [endoplasmic reticulum] => 140 H+[endoplasmic reticulum] + 140 phosphate [endoplasmic reticulum] + 140 ADP [endoplasmic reticulum] + KLMA_80007_misfolding_acc [endoplasmic reticulum]

4564. KLMA_80007_COPII_TransM_ERGL1B_sec_Sec12p_Sar1p_Sec23p_Sec24p_Bet1p_Bos1p_complex Pre budding complex forming for soluble proteins
   H2O[endoplasmic reticulum] + GTP [endoplasmic reticulum] + KLMA_80007 [endoplasmic reticulum] => H+[endoplasmic reticulum] + GDP [endoplasmic reticulum] + phosphate [endoplasmic reticulum] + KLMA_80007_COP_coated [endoplasmic reticulum]

4565. KLMA_80007_COPII_common_ERGLA_Sec12p_Sar1p_Sec23p_Sec24p_Erv29p COPII formation
   KLMA_80007_COP_coated [endoplasmic reticulum] => KLMA 80007 COP coated [cytoplasm]

4566. KLMA_80007_COPII_common_ERGLA_Ypt1p_Uso1p_bug1p_Bet3p_Bet5p_Trs20p_Trs23p_Trs31p_Trs33p COPII fusion
   H2O [cytoplasm] + GTP [cytoplasm] + KLMA 80007 COP coated [cytoplasm] => H+ [cytoplasm] + phosphate [cytoplasm] + GDP [cytoplasm] + KLMA_80007[Golgi] [Golgi]

4567. KLMA_80015_ERNG_FLI_NG_Cwh41p_complex ER Glycan trimming I
   3 H2O[endoplasmic reticulum] + KLMA_80015_G3M9 [endoplasmic reticulum] => 3 D-glucose[endoplasmic reticulum] + KLMA_80015_G2M9 [endoplasmic reticulum]

4568. KLMA_80015_ERNG_FLII_NG_Rot2p_complex ER Glycan trimming II
   3 H2O[endoplasmic reticulum] + KLMA_80015_G2M9 [endoplasmic reticulum] => 3 D-glucose[endoplasmic reticulum] + KLMA_80015_G1M9 [endoplasmic reticulum]

4569. KLMA_80015_ERNG_FLIII_NG_Rot2p_complex ER Glycan trimming III
   3 H2O[endoplasmic reticulum] + KLMA_80015_G1M9 [endoplasmic reticulum] => 3 D-glucose[endoplasmic reticulum] + KLMA_80015_M9 [endoplasmic reticulum]

4570. KLMA_80015_ERNG_FLIV_NG_Mns1p_complex ER demanosylation I
   3 H2O[endoplasmic reticulum] + KLMA_80015_M9 [endoplasmic reticulum] => 3 D-mannose [endoplasmic reticulum] + KLMA_80015_M8 [endoplasmic reticulum]

4571. KLMA_80015_M8_COPII_TransM_ERGL1B_sec_Sec12p_Sar1p_Sec23p_Sec24p_Bet1p_Bos1p_complex Pre budding complex forming for soluble proteins
   H2O[endoplasmic reticulum] + GTP [endoplasmic reticulum] + KLMA_80015_M8 [endoplasmic reticulum] => H+[endoplasmic reticulum] + GDP [endoplasmic reticulum] + phosphate [endoplasmic reticulum] + KLMA_80015_M8_COP_coated [endoplasmic reticulum]

4572. KLMA_80015_M8_COPII_common_ERGLA_Sec12p_Sar1p_Sec23p_Sec24p_Erv29p COPII formation
   KLMA_80015_M8_COP_coated [endoplasmic reticulum] => KLMA 80015 M8 COP coated [cytoplasm]

4573. KLMA_80015_M8_COPII_common_ERGLA_Ypt1p_Uso1p_bug1p_Bet3p_Bet5p_Trs20p_Trs23p_Trs31p_Trs33p COPII fusion
   H2O [cytoplasm] + GTP [cytoplasm] + KLMA 80015 M8 COP coated [cytoplasm] => H+ [cytoplasm] + phosphate [cytoplasm] + GDP [cytoplasm] + KLMA 80015 M8[Golgi] [Golgi]

4574. KLMA 80015 M9 ERAD misfold sec Kar2p complex
   15 H2O[endoplasmic reticulum] + 15 ATP [endoplasmic reticulum] + KLMA_80015_M9 [endoplasmic reticulum] => 15 H+[endoplasmic reticulum] + 15 phosphate [endoplasmic reticulum] + 15 ADP [endoplasmic reticulum] + KLMA_80015_M9_misf [endoplasmic reticulum]

4575. KLMA_80015_M9_ER demanosylation_s_ERAD3A_sec_Mns1p_complex
   3 H2O[endoplasmic reticulum] + KLMA_80015_M9_misf_G1 [endoplasmic reticulum] => 3 D-mannose [endoplasmic reticulum] + KLMA_80015_M9_misf_G2 [endoplasmic reticulum]

4576. KLMA_80015_M9_ERNG_FL_NG_Htm1p_Pdi1P complex ER demanosylation
   3 H2O[endoplasmic reticulum] + KLMA_80015_M9_misf_G2 [endoplasmic reticulum] => 3 D-mannose [endoplasmic reticulum] + KLMA_80015_M9_misf_G3 [endoplasmic reticulum]

4577. KLMA 80015 M9 cycle accumulation sec acc kar2p complex
   150 H2O[endoplasmic reticulum] + 150 ATP [endoplasmic reticulum] + KLMA_80015_M9_misf2 [endoplasmic reticulum] => 150 H+[endoplasmic reticulum] + 150 phosphate [endoplasmic reticulum] + 150 ADP [endoplasmic reticulum] + KLMA_80015_M9_misfolding_acc [endoplasmic reticulum]

4578. KLMA 80021 ERAD misfold sec Kar2p complex
   20 H2O[endoplasmic reticulum] + 20 ATP [endoplasmic reticulum] + KLMA_80021 [endoplasmic reticulum] => 20 H+[endoplasmic reticulum] + 20 phosphate [endoplasmic reticulum] + 20 ADP [endoplasmic reticulum] + KLMA_80021_misf [endoplasmic reticulum]

4579. KLMA_60281_GPI_the luminal part of the protein is attached to a GPI anchor via a phosphoethanolaminethe luminal part of the protein is attached to a GPI anchor via a phosphoethanolamine_GPIR_complex
   6-O-2-O-((2-aminoethyl)phosphoryl)-alpha-D-mannosyl-(1-2)-{alpha-D-mannosyl-2-O-((2-aminoethyl)phosphoryl)-(1-2)-alpha-D-mannosyl-(1-6)-2-O-((2-aminoethyl)phosphoryl)-alpha-D-mannosyl-(1-4)-alpha-D-glucosaminyl}-O-acyl-1-phosphatidyl-1D-myo-inositol [endoplasmic reticulum] + KLMA_60281 [endoplasmic reticulum] => H2O[endoplasmic reticulum] + KLMA_60281_GPI_G1 [endoplasmic reticulum]

4580. KLMA_60281_GPI_removes the acyl chain from the inositol_Bst1p
   KLMA_60281_GPI_G1 [endoplasmic reticulum] => palmitate [endoplasmic reticulum membrane] + KLMA_60281_GPI_G2 [endoplasmic reticulum]

4581. KLMA 80021 cycle accumulation sec acc kar2p complex
   200 H2O[endoplasmic reticulum] + 200 ATP [endoplasmic reticulum] + KLMA_80021_misf2 [endoplasmic reticulum] => 200 H+[endoplasmic reticulum] + 200 phosphate [endoplasmic reticulum] + 200 ADP [endoplasmic reticulum] + KLMA_80021_misfolding_acc [endoplasmic reticulum]

4582. KLMA_80021_COPII_TransM_ERGL1B_sec_Sec12p_Sar1p_Sec23p_Sec24p_Bet1p_Bos1p_complex Pre budding complex forming for soluble proteins
   H2O[endoplasmic reticulum] + GTP [endoplasmic reticulum] + KLMA_80021 [endoplasmic reticulum] => H+[endoplasmic reticulum] + GDP [endoplasmic reticulum] + phosphate [endoplasmic reticulum] + KLMA_80021_COP_coated [endoplasmic reticulum]

4583. KLMA_80021_COPII_common_ERGLA_Sec12p_Sar1p_Sec23p_Sec24p_Erv29p COPII formation
   KLMA_80021_COP_coated [endoplasmic reticulum] => KLMA 80021 COP coated [cytoplasm]

4584. KLMA_80021_COPII_common_ERGLA_Ypt1p_Uso1p_bug1p_Bet3p_Bet5p_Trs20p_Trs23p_Trs31p_Trs33p COPII fusion
   H2O [cytoplasm] + GTP [cytoplasm] + KLMA 80021 COP coated [cytoplasm] => H+ [cytoplasm] + phosphate [cytoplasm] + GDP [cytoplasm] + KLMA_80021[Golgi] [Golgi]

4585. KLMA_80037_OG_M1_ERNG_FLI_NG_Cwh41p_complex ER Glycan trimming I
   5 H2O[endoplasmic reticulum] + KLMA_80037_OG_M1_G3M9 [endoplasmic reticulum] => 5 D-glucose[endoplasmic reticulum] + KLMA_80037_OG_M1_G2M9 [endoplasmic reticulum]

4586. KLMA_80037_OG_M1_ERNG_FLII_NG_Rot2p_complex ER Glycan trimming II
   5 H2O[endoplasmic reticulum] + KLMA_80037_OG_M1_G2M9 [endoplasmic reticulum] => 5 D-glucose[endoplasmic reticulum] + KLMA_80037_OG_M1_G1M9 [endoplasmic reticulum]

4587. KLMA_80037_OG_M1_ERNG_FLIII_NG_Rot2p_complex ER Glycan trimming III
   5 H2O[endoplasmic reticulum] + KLMA_80037_OG_M1_G1M9 [endoplasmic reticulum] => 5 D-glucose[endoplasmic reticulum] + KLMA_80037_OG_M1_M9 [endoplasmic reticulum]

4588. KLMA_80037_OG_M1_ERNG_FLIV_NG_Mns1p_complex ER demanosylation I
   5 H2O[endoplasmic reticulum] + KLMA_80037_OG_M1_M9 [endoplasmic reticulum] => 5 D-mannose [endoplasmic reticulum] + KLMA_80037_OG_M1_M8 [endoplasmic reticulum]

4589. KLMA_80037_OG_M1_M8_COPII_TransM_ERGL1B_sec_Sec12p_Sar1p_Sec23p_Sec24p_Bet1p_Bos1p_complex Pre budding complex forming for soluble proteins
   H2O[endoplasmic reticulum] + GTP [endoplasmic reticulum] + KLMA_80037_OG_M1_M8 [endoplasmic reticulum] => H+[endoplasmic reticulum] + GDP [endoplasmic reticulum] + phosphate [endoplasmic reticulum] + KLMA_80037_OG_M1_M8_COP_coated [endoplasmic reticulum]

4590. KLMA_80037_OG_M1_M8_COPII_common_ERGLA_Sec12p_Sar1p_Sec23p_Sec24p_Erv29p COPII formation
   KLMA_80037_OG_M1_M8_COP_coated [endoplasmic reticulum] => KLMA 80037 OG M1 M8 COP coated [cytoplasm]

4591. KLMA_80037_OG_M1_M8_COPII_common_ERGLA_Ypt1p_Uso1p_bug1p_Bet3p_Bet5p_Trs20p_Trs23p_Trs31p_Trs33p COPII fusion
   H2O [cytoplasm] + GTP [cytoplasm] + KLMA 80037 OG M1 M8 COP coated [cytoplasm] => H+ [cytoplasm] + phosphate [cytoplasm] + GDP [cytoplasm] + KLMA 80037 OG M1 M8[Golgi] [Golgi]

4592. KLMA 80037 OG M1 M9 ERAD misfold sec Kar2p complex
   14 H2O[endoplasmic reticulum] + 14 ATP [endoplasmic reticulum] + KLMA_80037_OG_M1_M9 [endoplasmic reticulum] => 14 H+[endoplasmic reticulum] + 14 phosphate [endoplasmic reticulum] + 14 ADP [endoplasmic reticulum] + KLMA_80037_OG_M1_M9_misf [endoplasmic reticulum]

4593. KLMA_80037_OG_M1_M9_ER demanosylation_s_ERAD3A_sec_Mns1p_complex
   5 H2O[endoplasmic reticulum] + KLMA_80037_OG_M1_M9_misf_G1 [endoplasmic reticulum] => 5 D-mannose [endoplasmic reticulum] + KLMA_80037_OG_M1_M9_misf_G2 [endoplasmic reticulum]

4594. KLMA_80037_OG_M1_M9_ERNG_FL_NG_Htm1p_Pdi1P complex ER demanosylation
   5 H2O[endoplasmic reticulum] + KLMA_80037_OG_M1_M9_misf_G2 [endoplasmic reticulum] => 5 D-mannose [endoplasmic reticulum] + KLMA_80037_OG_M1_M9_misf_G3 [endoplasmic reticulum]

4595. KLMA 80037 OG M1 M9 cycle accumulation sec acc kar2p complex
   140 H2O[endoplasmic reticulum] + 140 ATP [endoplasmic reticulum] + KLMA_80037_OG_M1_M9_misf2 [endoplasmic reticulum] => 140 H+[endoplasmic reticulum] + 140 phosphate [endoplasmic reticulum] + 140 ADP [endoplasmic reticulum] + KLMA_80037_OG_M1_M9_misfolding_acc [endoplasmic reticulum]

4596. KLMA 80045 ERAD misfold sec Kar2p complex
   7 H2O[endoplasmic reticulum] + 7 ATP [endoplasmic reticulum] + KLMA_80045 [endoplasmic reticulum] => 7 H+[endoplasmic reticulum] + 7 phosphate [endoplasmic reticulum] + 7 ADP [endoplasmic reticulum] + KLMA_80045_misf [endoplasmic reticulum]

4597. KLMA 80045 cycle accumulation sec acc kar2p complex
   70 H2O[endoplasmic reticulum] + 70 ATP [endoplasmic reticulum] + KLMA_80045_misf2 [endoplasmic reticulum] => 70 H+[endoplasmic reticulum] + 70 phosphate [endoplasmic reticulum] + 70 ADP [endoplasmic reticulum] + KLMA_80045_misfolding_acc [endoplasmic reticulum]

4598. KLMA_80045_s_COPII_normal_ERGL1A_sec_Sec12p_Sar1p_Sec23p_Sec24p_Erv29p_Bet1p_Bos1p_complex Pre budding complex forming for soluble proteins
   H2O[endoplasmic reticulum] + GTP [endoplasmic reticulum] + KLMA_80045 [endoplasmic reticulum] => H+[endoplasmic reticulum] + GDP [endoplasmic reticulum] + phosphate [endoplasmic reticulum] + KLMA_80045_COP_coated [endoplasmic reticulum]

4599. KLMA_80045_COPII_common_ERGLA_Sec12p_Sar1p_Sec23p_Sec24p_Erv29p COPII formation
   KLMA_80045_COP_coated [endoplasmic reticulum] => KLMA 80045 COP coated [cytoplasm]

4600. KLMA_80045_COPII_common_ERGLA_Ypt1p_Uso1p_bug1p_Bet3p_Bet5p_Trs20p_Trs23p_Trs31p_Trs33p COPII fusion
   H2O [cytoplasm] + GTP [cytoplasm] + KLMA 80045 COP coated [cytoplasm] => H+ [cytoplasm] + phosphate [cytoplasm] + GDP [cytoplasm] + KLMA_80045[Golgi] [Golgi]

4601. KLMA_80049_ERNG_FLI_NG_Cwh41p_complex ER Glycan trimming I
   3 H2O[endoplasmic reticulum] + KLMA_80049_G3M9 [endoplasmic reticulum] => 3 D-glucose[endoplasmic reticulum] + KLMA_80049_G2M9 [endoplasmic reticulum]

4602. KLMA_80049_ERNG_FLII_NG_Rot2p_complex ER Glycan trimming II
   3 H2O[endoplasmic reticulum] + KLMA_80049_G2M9 [endoplasmic reticulum] => 3 D-glucose[endoplasmic reticulum] + KLMA_80049_G1M9 [endoplasmic reticulum]

4603. KLMA_80049_ERNG_FLIII_NG_Rot2p_complex ER Glycan trimming III
   3 H2O[endoplasmic reticulum] + KLMA_80049_G1M9 [endoplasmic reticulum] => 3 D-glucose[endoplasmic reticulum] + KLMA_80049_M9 [endoplasmic reticulum]

4604. KLMA_80049_ERNG_FLIV_NG_Mns1p_complex ER demanosylation I
   3 H2O[endoplasmic reticulum] + KLMA_80049_M9 [endoplasmic reticulum] => 3 D-mannose [endoplasmic reticulum] + KLMA_80049_M8 [endoplasmic reticulum]

4605. KLMA_80049_M8_COPII_TransM_ERGL1B_sec_Sec12p_Sar1p_Sec23p_Sec24p_Bet1p_Bos1p_complex Pre budding complex forming for soluble proteins
   H2O[endoplasmic reticulum] + GTP [endoplasmic reticulum] + KLMA_80049_M8 [endoplasmic reticulum] => H+[endoplasmic reticulum] + GDP [endoplasmic reticulum] + phosphate [endoplasmic reticulum] + KLMA_80049_M8_COP_coated [endoplasmic reticulum]

4606. KLMA_80049_M8_COPII_common_ERGLA_Sec12p_Sar1p_Sec23p_Sec24p_Erv29p COPII formation
   KLMA_80049_M8_COP_coated [endoplasmic reticulum] => KLMA 80049 M8 COP coated [cytoplasm]

4607. KLMA_80049_M8_COPII_common_ERGLA_Ypt1p_Uso1p_bug1p_Bet3p_Bet5p_Trs20p_Trs23p_Trs31p_Trs33p COPII fusion
   H2O [cytoplasm] + GTP [cytoplasm] + KLMA 80049 M8 COP coated [cytoplasm] => H+ [cytoplasm] + phosphate [cytoplasm] + GDP [cytoplasm] + KLMA 80049 M8[Golgi] [Golgi]

4608. KLMA 80049 M9 ERAD misfold sec Kar2p complex
   13 H2O[endoplasmic reticulum] + 13 ATP [endoplasmic reticulum] + KLMA_80049_M9 [endoplasmic reticulum] => 13 H+[endoplasmic reticulum] + 13 phosphate [endoplasmic reticulum] + 13 ADP [endoplasmic reticulum] + KLMA_80049_M9_misf [endoplasmic reticulum]

4609. KLMA_80049_M9_ER demanosylation_s_ERAD3A_sec_Mns1p_complex
   3 H2O[endoplasmic reticulum] + KLMA_80049_M9_misf_G1 [endoplasmic reticulum] => 3 D-mannose [endoplasmic reticulum] + KLMA_80049_M9_misf_G2 [endoplasmic reticulum]

4610. KLMA_80049_M9_ERNG_FL_NG_Htm1p_Pdi1P complex ER demanosylation
   3 H2O[endoplasmic reticulum] + KLMA_80049_M9_misf_G2 [endoplasmic reticulum] => 3 D-mannose [endoplasmic reticulum] + KLMA_80049_M9_misf_G3 [endoplasmic reticulum]

4611. KLMA 80049 M9 cycle accumulation sec acc kar2p complex
   130 H2O[endoplasmic reticulum] + 130 ATP [endoplasmic reticulum] + KLMA_80049_M9_misf2 [endoplasmic reticulum] => 130 H+[endoplasmic reticulum] + 130 phosphate [endoplasmic reticulum] + 130 ADP [endoplasmic reticulum] + KLMA_80049_M9_misfolding_acc [endoplasmic reticulum]

4612. KLMA 80054 ERAD misfold sec Kar2p complex
   14 H2O[endoplasmic reticulum] + 14 ATP [endoplasmic reticulum] + KLMA_80054 [endoplasmic reticulum] => 14 H+[endoplasmic reticulum] + 14 phosphate [endoplasmic reticulum] + 14 ADP [endoplasmic reticulum] + KLMA_80054_misf [endoplasmic reticulum]

4613. KLMA 80054 cycle accumulation sec acc kar2p complex
   140 H2O[endoplasmic reticulum] + 140 ATP [endoplasmic reticulum] + KLMA_80054_misf2 [endoplasmic reticulum] => 140 H+[endoplasmic reticulum] + 140 phosphate [endoplasmic reticulum] + 140 ADP [endoplasmic reticulum] + KLMA_80054_misfolding_acc [endoplasmic reticulum]

4614. KLMA_80054_COPII_TransM_ERGL1B_sec_Sec12p_Sar1p_Sec23p_Sec24p_Bet1p_Bos1p_complex Pre budding complex forming for soluble proteins
   H2O[endoplasmic reticulum] + GTP [endoplasmic reticulum] + KLMA_80054 [endoplasmic reticulum] => H+[endoplasmic reticulum] + GDP [endoplasmic reticulum] + phosphate [endoplasmic reticulum] + KLMA_80054_COP_coated [endoplasmic reticulum]

4615. KLMA_80054_COPII_common_ERGLA_Sec12p_Sar1p_Sec23p_Sec24p_Erv29p COPII formation
   KLMA_80054_COP_coated [endoplasmic reticulum] => KLMA 80054 COP coated [cytoplasm]

4616. KLMA_80054_COPII_common_ERGLA_Ypt1p_Uso1p_bug1p_Bet3p_Bet5p_Trs20p_Trs23p_Trs31p_Trs33p COPII fusion
   H2O [cytoplasm] + GTP [cytoplasm] + KLMA 80054 COP coated [cytoplasm] => H+ [cytoplasm] + phosphate [cytoplasm] + GDP [cytoplasm] + KLMA_80054[Golgi] [Golgi]

4617. KLMA_80062_ERNG_FLI_NG_Cwh41p_complex ER Glycan trimming I
   H2O[endoplasmic reticulum] + KLMA_80062_G3M9 [endoplasmic reticulum] => D-glucose[endoplasmic reticulum] + KLMA_80062_G2M9 [endoplasmic reticulum]

4618. KLMA_80062_ERNG_FLII_NG_Rot2p_complex ER Glycan trimming II
   H2O[endoplasmic reticulum] + KLMA_80062_G2M9 [endoplasmic reticulum] => D-glucose[endoplasmic reticulum] + KLMA_80062_G1M9 [endoplasmic reticulum]

4619. KLMA_80062_ERNG_FLIII_NG_Rot2p_complex ER Glycan trimming III
   H2O[endoplasmic reticulum] + KLMA_80062_G1M9 [endoplasmic reticulum] => D-glucose[endoplasmic reticulum] + KLMA_80062_M9 [endoplasmic reticulum]

4620. KLMA_80062_ERNG_FLIV_NG_Mns1p_complex ER demanosylation I
   H2O[endoplasmic reticulum] + KLMA_80062_M9 [endoplasmic reticulum] => D-mannose [endoplasmic reticulum] + KLMA_80062_M8 [endoplasmic reticulum]

4621. KLMA_80062_M8_COPII_TransM_ERGL1B_sec_Sec12p_Sar1p_Sec23p_Sec24p_Bet1p_Bos1p_complex Pre budding complex forming for soluble proteins
   H2O[endoplasmic reticulum] + GTP [endoplasmic reticulum] + KLMA_80062_M8 [endoplasmic reticulum] => H+[endoplasmic reticulum] + GDP [endoplasmic reticulum] + phosphate [endoplasmic reticulum] + KLMA_80062_M8_COP_coated [endoplasmic reticulum]

4622. KLMA_80062_M8_COPII_common_ERGLA_Sec12p_Sar1p_Sec23p_Sec24p_Erv29p COPII formation
   KLMA_80062_M8_COP_coated [endoplasmic reticulum] => KLMA 80062 M8 COP coated [cytoplasm]

4623. KLMA_80062_M8_COPII_common_ERGLA_Ypt1p_Uso1p_bug1p_Bet3p_Bet5p_Trs20p_Trs23p_Trs31p_Trs33p COPII fusion
   H2O [cytoplasm] + GTP [cytoplasm] + KLMA 80062 M8 COP coated [cytoplasm] => H+ [cytoplasm] + phosphate [cytoplasm] + GDP [cytoplasm] + KLMA 80062 M8[Golgi] [Golgi]

4624. KLMA 80062 M9 ERAD misfold sec Kar2p complex
   19 H2O[endoplasmic reticulum] + 19 ATP [endoplasmic reticulum] + KLMA_80062_M9 [endoplasmic reticulum] => 19 H+[endoplasmic reticulum] + 19 phosphate [endoplasmic reticulum] + 19 ADP [endoplasmic reticulum] + KLMA_80062_M9_misf [endoplasmic reticulum]

4625. KLMA_80062_M9_ER demanosylation_s_ERAD3A_sec_Mns1p_complex
   H2O[endoplasmic reticulum] + KLMA_80062_M9_misf_G1 [endoplasmic reticulum] => D-mannose [endoplasmic reticulum] + KLMA_80062_M9_misf_G2 [endoplasmic reticulum]

Subsystem: Transport